Nucleotides and nucleic acids in Gottschalkia purinilyticum DSM 1384
Subsystem of EMBL GEMs Gottschalkia purinilyticum DSM 1384, a genome-scale metabolic model of Gottschalkia purinilyticum DSM 1384. It holds 10 reactions and 2 genes.
The model file names no subsystems; reactions are grouped by the subsystem or pathway that their identifiers have in BiGG, VMH, KEGG or MetaCyc, so a group may be only a fragment of its pathway.

- H2O + 3'-AMP => Adenosine + Phosphate in the cytosol. 3  nucleotidase  3  AMP (EC 3.1.3.6), encoded by WP_050354094.1.
- H2O + 3'-UMP => Phosphate + Uridine in the cytosol. 3  nucleotidase  3  UMP (EC 3.1.3.6), encoded by WP_050354094.1.
- H2O + 3'-cmp => Cytidine + Phosphate in the cytosol. 3  nucleotidase  3  cMP (EC 3.1.3.6), encoded by WP_050354094.1.
- H2O + 3'-GMP => Guanosine + Phosphate in the cytosol. 3  nucleotidase  guanosine 3  phosphate (EC 3.1.3.6), encoded by WP_050354094.1.
- GTP + NAD+ => GDP + H+ + NADP+ in the cytosol. NAD kinase  GTP (EC 2.7.1.23), encoded by WP_050354485.1.
- DATP + NAD+ => DADP + H+ + NADP+ in the cytosol. NAD kinase  dATP (EC 2.7.1.23), encoded by WP_050354485.1.
- DGTP + NAD+ => DGDP + H+ + NADP+ in the cytosol. NAD kinase  dGTP (EC 2.7.1.23), encoded by WP_050354485.1.
- DCTP + NAD+ => DCDP + H+ + NADP+ in the cytosol. NAD kinase  dCTP (EC 2.7.1.23), encoded by WP_050354485.1.
- DTTP + NAD+ => DTDP + H+ + NADP+ in the cytosol. NAD kinase  dTTP (EC 2.7.1.23), encoded by WP_050354485.1.
- 2 H2O + O2 + Urate => Allantoin + CO2 + Hydrogen peroxide in the cytosol. Uricase (EC 1.7.3.3), no gene assigned.